Achromobacter xylosoxidans GCA_001038045.1 (cristalzucsd/Achromobacter_xylosoxidans): Glycine and Serine Metabolism
Organism: Achromobacter xylosoxidans
18 reactions and 30 genes.
The model file names no subsystems; reactions are grouped by the subsystem or pathway that their identifiers have in BiGG, VMH, KEGG or MetaCyc, so a group may be only a fragment of its pathway.

1. L-threonine dehydrogenase, EC 1.1.1.103
   L-Threonine + NAD+ → H+ + L-2-Amino-3-oxobutanoate + NADH  (cytoplasm)
   Genes: G_KMJ88110__46__1

2. Glycine C-acetyltransferase, EC 2.3.1.29, 2.3.1.37
   Acetyl-CoA + Glycine ⇌ L-2-Amino-3-oxobutanoate + CoA  (cytoplasm)
   Genes: G_KMJ92583__46__1

3. Glycerate kinase, EC 2.7.1.31, 2.7.1.165
   ATP + (R)-Glycerate → D-Glycerate 2-phosphate + H+ + ADP  (cytoplasm)
   Genes: G_KMJ89610__46__1

4. (S)-alpha-hydroxyglutarate dehydrogenase, EC 1.1.1.272, 1.1.1.399
   NAD+ + (S)-2-Hydroxyglutarate ⇌ 2-Oxoglutarate + H+ + NADH  (cytoplasm)
   Genes: G_KMJ88507__46__1

5. (R)-alpha-hydroxyglutarate dehydrogenase
   NAD+ + (R)-2-Hydroxyglutarate ⇌ 2-Oxoglutarate + H+ + NADH  (cytoplasm)
   Genes: G_KMJ88507__46__1

6. Phospho-L-serine phosphatase (periplasmic), EC 3.1.3.3
   H2O + O-Phospho-L-serine → L-Serine + Phosphate  (periplasm)
   Genes: G_KMJ89484__46__1 or G_KMJ90072__46__1 or G_KMJ88977__46__1

7. N-methyltryptophan oxidase, EC 1.5.3.2
   O2 + N-Methyltryptophan + H2O → Formaldehyde + L-Tryptophan + Hydrogen peroxide  (cytoplasm)
   Genes: G_KMJ89699__46__1 or G_KMJ90351__46__1 or G_KMJ91268__46__1

8. Phosphoglycerate dehydrogenase, EC 1.1.1.95
   3-Phospho-D-glycerate + NAD+ → H+ + NADH + 3-Phosphohydroxypyruvate  (cytoplasm)
   Genes: G_KMJ89686__46__1 or G_KMJ88616__46__1 or G_KMJ88525__46__1 or G_KMJ88507__46__1 or G_KMJ87583__46__1 or G_KMJ88931__46__1 or G_KMJ91220__46__1 or G_KMJ91719__46__1 or G_KMJ91990__46__1 or G_KMJ92043__46__1

9. Phosphoserine transaminase, EC 2.6.1.52
   L-Glutamate + 3-Phosphohydroxypyruvate → 2-Oxoglutarate + O-Phospho-L-serine  (cytoplasm)
   Genes: G_KMJ90264__46__1

10. Phosphoserine phosphatase (L-serine), EC 3.1.3.3
   O-Phospho-L-serine + H2O → L-Serine + Phosphate  (cytoplasm)
   Genes: G_KMJ89484__46__1 or G_KMJ90072__46__1 or G_KMJ88977__46__1

11. L-serine deaminase, EC 4.3.1.15, 4.3.1.19, 4.3.1.17
   L-Serine → Ammonium + Pyruvate  (cytoplasm)
   Genes: G_KMJ89982__46__1 or G_KMJ90341__46__1

12. Glycine hydroxymethyltransferase, reversible, EC 2.1.2.1
   L-Serine + 5,6,7,8-Tetrahydrofolate ⇌ 5,10-Methylenetetrahydrofolate + H2O + Glycine  (cytoplasm)
   Genes: G_KMJ87808__46__1 or G_KMJ87808__46__1

13. 4-hydroxy-L-threonine aldolase
   4-Hydroxy-L-threonine ⇌ Glycine + Glycolaldehyde  (cytoplasm)
   Genes: G_KMJ90164__46__1

14. L-serine dehydrogenase, EC 1.1.1.276
   L-Serine + NADP+ ⇌ H+ + 2-Aminomalonate semialdehyde + NADPH  (cytoplasm)
   Genes: G_KMJ88080__46__1

15. D-serine dehydrogenase
   NADP+ + D-Serine ⇌ H+ + 2-Aminomalonate semialdehyde + NADPH  (cytoplasm)
   Genes: G_KMJ88581__46__1

16. D-serine deaminase, EC 4.3.1.18
   D-Serine → Ammonium + Pyruvate  (cytoplasm)
   Genes: G_KMJ89308__46__1

17. S-2-hydroxyglutarate oxidase
   O2 + (S)-2-Hydroxyglutarate → 2-Oxoglutarate + Hydrogen peroxide  (cytoplasm)
   Genes: G_KMJ89458__46__1

18. Sarcosine oxidase, EC 1.5.3.1
   O2 + H2O + Sarcosine → Formaldehyde + Glycine + Hydrogen peroxide  (cytoplasm)
   Genes: G_KMJ89698__46__1 or G_KMJ89684__46__1